AGORA2 Staphylococcus aureus M1255: Glyoxylate and dicarboxylate metabolism
Organism: Staphylococcus aureus M1255
7 reactions and 9 genes.

reaction | equation | compartment | EC | gene rule | PMID
Formate Dehydrogenase | Formate + Nicotinamide adenine dinucleotide -> Carbon dioxide + Nicotinamide adenine dinucleotide - reduced | cytosol | 1.2.1.2 | U7G_RS15540 or U7G_RS03795 or U7G_RS15385 | -
Glycoaldehyde:CO2 ligase | Carbon dioxide + glycolaldehyde -> proton + 3-hydroxypyruvate | cytosol | 4.1.1.40 | - | -
glu-L[c]:ferredoxin oxidoreductase (transaminating) | Oxidized ferredoxin + 2 L-glutamate <-> 2-Oxoglutarate + Reduced ferredoxin + L-glutamine | cytosol | 1.4.7.1 | U7G_RS16370 | -
Glyoxylate Oxidase | glyoxylate + Water + Nicotinamide adenine dinucleotide -> 2 proton + Nicotinamide adenine dinucleotide - reduced + oxalate(2-) | cytosol | - | U7G_RS14555 or U7G_RS13615 | -
Glycolate dehydrogenase (NAD) | glyoxylate + proton + Nicotinamide adenine dinucleotide - reduced -> glycolate + Nicotinamide adenine dinucleotide | cytosol | 1.1.1.26 | (U7G_RS15515 or U7G_RS07495) and (U7G_RS07495 or U7G_RS15515) | -
Glycolate Dehydrogenase (NADP) | glyoxylate + proton + Nicotinamide adenine dinucleotide phosphate - reduced -> glycolate + Nicotinamide adenine dinucleotide phosphate | cytosol | 1.1.1.79 | (U7G_RS15515 or U7G_RS07495) and (U7G_RS07495 or U7G_RS15515) | -
Phosphoglycolate Phosphatase | 2-phosphonatoglycolate(3-) + Water -> glycolate + hydrogenphosphate | cytosol | 3.1.3.18 | U7G_RS15595 | -

Genes: U7G_RS15540, U7G_RS03795, U7G_RS15385, U7G_RS16370, U7G_RS14555, U7G_RS13615, U7G_RS15515, U7G_RS07495, U7G_RS15595